One subsystem of Gut microbiome atlas model msp_0154, a genome-scale metabolic model of Fusicatenibacter saccharivorans (metagenomic species pangenome msp_0154): 9 reactions.
The model file names no subsystems; reactions are grouped by the subsystem or pathway that their identifiers have in BiGG, VMH, KEGG or MetaCyc, so a group may be only a fragment of its pathway.

1. 2-Hydroxybutyrate:NAD+ oxidoreductase, EC 1.1.1.27
   NADH + H+ + 2-Oxobutyrate -> NAD + 2-Hydroxybutyrate  (cytosol)

2. Glycerone-phosphate phospho-lyase, EC 4.2.3.3
   Glycerone-phosphate -> Phosphate + H+ + 2-Oxopropanal  (cytosol)

3. Propane-1,2-diol:NAD+ oxidoreductase, EC 1.1.1.77
   NADH + H+ + L-Lactaldehyde -> NAD + 1,2-Propanediol  (cytosol)

4. Propane-1,3-diol:NAD+ 1-oxidoreductase, EC 1.1.1.202
   NADH + H+ + Propanal -> NAD + Optal  (cytosol)

5. Lactoyl-CoA hydro-lyase, EC 4.2.1.54
   Lactoyl-CoA <-> H2O + Acrylyl-CoA  (cytosol)

6. Acetyl-CoA:formate C-acetyltransferase, EC 2.3.1.54
   CoA + 2-Oxobutyrate -> Formate + Propionyl-CoA  (cytosol)

7. acetyl-CoA:phosphate acetyltransferase, EC 2.3.1.8
   Phosphate + H+ + Propionyl-CoA <-> CoA + Propionyl phosphate  (cytosol)

8. ATP:acetate phosphotransferase, EC 2.7.2.1, 2.7.2.15
   ADP + Propionyl phosphate -> ATP + H+ + Propionate  (cytosol)

9. 2-Methylcitrate oxaloacetate-lyase, EC 2.3.3.5, 4.1.3.31
   H2O + Oxaloacetate + Propionyl-CoA -> CoA + H+ + 2-Methylcitrate  (cytosol)

Subsystem: Propanoate metabolism